A KEGG organism pathway
Organism: Polaribacter sp. BM10 (Prokaryotes > Bacteria > Bacteroidota > Polaribacter)
Derived from the reference map by orthology, which does not show that the pathway is active here.

## Reaction sequence 1 (genes listed for only part of it)
1) Chorismate <=> Isochorismate (R01717, EC 5.4.4.2). Catalysed by isochorismate synthase: BXQ17_01920.
2) Isochorismate => 2-Succinyl-5-enolpyruvyl-6-hydroxy-3-cyclohexene-1-carboxylate. Isochorismate + 2-Oxoglutarate <=> 2-Succinyl-5-enolpyruvyl-6-hydroxy-3-cyclohexene-1-carboxylate + CO2 (R08165, EC 2.2.1.9). Catalysed by 2-succinyl-5-enolpyruvyl-6-hydroxy-3-cyclohexene-1-carboxylate synthase: BXQ17_05165.
3) 2-Succinyl-5-enolpyruvyl-6-hydroxy-3-cyclohexene-1-carboxylate => (1R,6R)-6-Hydroxy-2-succinylcyclohexa-2,4-diene-1-carboxylate. Reaction R08166. No gene is listed for this step.
4) (1R,6R)-6-Hydroxy-2-succinylcyclohexa-2,4-diene-1-carboxylate => 2-Succinylbenzoate. Reaction R04031. No gene is listed for this step.
5) 2-Succinylbenzoate => 2-Succinylbenzoyl-CoA. ATP + 2-Succinylbenzoate + CoA <=> AMP + Diphosphate + 2-Succinylbenzoyl-CoA (R04030, EC 6.2.1.26). Catalysed by o-succinylbenzoate---CoA ligase: BXQ17_00450.
6) 2-Succinylbenzoyl-CoA <=> 1,4-Dihydroxy-2-naphthoyl-CoA. 2-Succinylbenzoyl-CoA <=> 1,4-Dihydroxy-2-naphthoyl-CoA + H2O (R07263, EC 4.1.3.36). Catalysed by naphthoate synthase: BXQ17_05150.
7) 1,4-Dihydroxy-2-naphthoyl-CoA => 1,4-Dihydroxy-2-naphthoate. 1,4-Dihydroxy-2-naphthoyl-CoA + H2O <=> 1,4-Dihydroxy-2-naphthoate + CoA (R07262, EC 3.1.2.28). Catalysed by 1,4-dihydroxy-2-naphthoyl-CoA hydrolase: BXQ17_01915.
8) 1,4-Dihydroxy-2-naphthoate + all-trans-Polyprenyl diphosphate => Demethylmenaquinol. all-trans-Polyprenyl diphosphate + 1,4-Dihydroxy-2-naphthoate <=> Demethylmenaquinol + Diphosphate + CO2 (R10757, EC 2.5.1.74). Catalysed by 1,4-dihydroxy-2-naphthoate polyprenyltransferase: BXQ17_00430.
9) Demethylmenaquinol => Menaquinol. Demethylmenaquinol + S-Adenosyl-L-methionine <=> Menaquinol + S-Adenosyl-L-homocysteine (R09736, EC 2.1.1.163). Catalysed by demethylmenaquinone methyltransferase / 2-methoxy-6-polyprenyl-1,4-benzoquinol methylase: BXQ17_08415.

## Further reactions
2-Methoxy-6-all-trans-polyprenyl-1,4-benzoquinol => 5-Methoxy-2-methyl-3-(all-trans-polyprenyl)benzene-1,4-diol. S-Adenosyl-L-methionine + 2-Methoxy-6-all-trans-polyprenyl-1,4-benzoquinol <=> S-Adenosyl-L-homocysteine + 5-Methoxy-2-methyl-3-(all-trans-polyprenyl)benzene-1,4-diol (R09737, EC 2.1.1.201). Catalysed by demethylmenaquinone methyltransferase / 2-methoxy-6-polyprenyl-1,4-benzoquinol methylase: BXQ17_08415.
3-(4-Hydroxyphenyl)pyruvate => Homogentisate. 3-(4-Hydroxyphenyl)pyruvate + Oxygen <=> Homogentisate + CO2 (R02521, EC 1.13.11.27). Catalysed by 4-hydroxyphenylpyruvate dioxygenase: BXQ17_09525.
2-Polyprenyl-6-methoxy-1,4-benzoquinone + S-Adenosyl-L-methionine <=> 2-Polyprenyl-3-methyl-6-methoxy-1,4-benzoquinone + S-Adenosyl-L-homocysteine (R08774). Catalysed by demethylmenaquinone methyltransferase / 2-methoxy-6-polyprenyl-1,4-benzoquinol methylase: BXQ17_08415.

This pathway is Ubiquinone and other terpenoid-quinone biosynthesis - Polaribacter sp. BM10.
KEGG pathway pola00130
Class: Metabolism > Metabolism of cofactors and vitamins

Ubiquinone (UQ), also called coenzyme Q, and plastoquinone (PQ) are electron carriers in oxidative phosphorylation and photosynthesis, respectively. The quinoid nucleus of ubiquinone is derived from the shikimate pathway; 4-hydroxybenzoate is directly formed from chorismate in bacteria, while it can be formed from either chorismate or tyrosine in yeast. The following biosynthesis of terpenoid moiety involves reactions of prenylation, decarboxylation, and three hydroxylations alternating with three methylations. The order of these reactions are somewhat different between bacteria and yeast. Phylloquinone (vitamin K1), menaquinone (vitamin K2), and tocopherol (vitamin E) are fat-soluble vitamins. Phylloquinone is a compound present in all photosynthetic plants serving as a cofactor for photosystem I-mediated electron transport. Menaquinone is an obligatory component of the electron-transfer pathway in bacteria.
